Vitamin B6 metabolism in Prevotella sp. UBA641 (metagenomic species pangenome msp_1263c)
Subsystem of Gut microbiome atlas model msp_1263c, a genome-scale metabolic model of Prevotella sp. UBA641 (metagenomic species pangenome msp_1263c). It holds 7 reactions.
The model file names no subsystems; reactions are grouped by the subsystem or pathway that their identifiers have in BiGG, VMH, KEGG or MetaCyc, so a group may be only a fragment of its pathway.

1. ATP:pyridoxal 5'-phosphotransferase (rxn00124), EC 2.7.1.35
   ATP + Pyridoxal -> ADP + Pyridoxal phosphate  (cytosol)

2. ATP:pyridoxal 5'-phosphotransferase (rxn01396), EC 2.7.1.35
   ATP + Pyridoxol -> ADP + Pyridoxine phosphate  (cytosol)

3. ATP:pyridoxal 5'-phosphotransferase (rxn01807), EC 2.7.1.35
   ATP + PM -> ADP + Pyridoxamine phosphate  (cytosol)

4. O-Phospho-4-hydroxy-L-threonine:2-oxoglutarate aminotransferase (rxn03445), EC 2.6.1.52
   2-Oxoglutarate + 4-(Phosphonooxy)-threonine <-> L-Glutamate + 2-Oxo-3-hydroxy-4-phosphobutanoate  (cytosol)

5. O-Phospho-4-hydroxy-L-threonine phospho-lyase (adding water) (rxn03446), EC 4.2.3.1
   H2O + 4-(Phosphonooxy)-threonine -> Phosphate + H+ + 4-Hydroxy-L-threonine  (cytosol)

6. NAD-dependent threonine 4-phosphate dehydrogenase (rxn03951), EC 1.1.1.262
   NAD + 4-(Phosphonooxy)-threonine <-> NADH + H+ + 2-Amino-3-oxo-4-phosphonooxybutyrate  (cytosol)

7. rxn05116
   H+ + 2-Amino-3-oxo-4-phosphonooxybutyrate -> CO2 + 3-Amino-2-oxopropyl phosphate  (cytosol)